Pathway: Microbial metabolism in diverse environments - Pseudomonas tolaasii (part 1 of 2)
KEGG pathway ptol01120
Organism: Pseudomonas tolaasii (Prokaryotes > Bacteria > other Gammaproteobacteria > Pseudomonas)
Projected from a reference pathway through KEGG orthologs, so not all of it need apply to this organism.
Only part of this genome's gene assignments is listed here.
Class: Pathway map

[Methylcitrate cycle (module M00982, complete in this genome)]
1. Oxaloacetate + Propanoyl-CoA <=> 2-Methylcitrate. 2-Methylcitrate + CoA <=> Propanoyl-CoA + Oxaloacetate + H2O (R00931, EC 2.3.3.5). Catalysed by 2-methylcitrate synthase: prpC (I7845_21580).
2. 2-Methylcitrate <=> 2-Methyl-trans-aconitate. 2-Methylcitrate <=> 2-Methyl-trans-aconitate + H2O (R11263, EC 4.2.1.117). Catalysed by 2-methylcitrate dehydratase (2-methyl-trans-aconitate forming): acnD (I7845_21575).
3. 2-Methyl-trans-aconitate <=> (Z)-But-2-ene-1,2,3-tricarboxylate (R11264, EC 5.3.3.-). Catalysed by 2-methylaconitate isomerase: prpF (I7845_21570).
- Alternative to steps 2-3: 2-Methylcitrate <=> (Z)-But-2-ene-1,2,3-tricarboxylate. 2-Methylcitrate <=> (Z)-But-2-ene-1,2,3-tricarboxylate + H2O (R04424, EC 4.2.1.79). Catalysed by 2-methylcitrate dehydratase: prpD (I7845_21565).
4. (Z)-But-2-ene-1,2,3-tricarboxylate <=> (2S,3R)-3-Hydroxybutane-1,2,3-tricarboxylate. (2S,3R)-3-Hydroxybutane-1,2,3-tricarboxylate <=> (Z)-But-2-ene-1,2,3-tricarboxylate + H2O (R04425, EC 4.2.1.99). Catalysed by aconitate hydratase 2 / 2-methylisocitrate dehydratase: acnB (I7845_12885); aconitate hydratase A / 2-methylisocitrate dehydratase: acnA (I7845_07615), acnA (I7845_11655).
5. (2S,3R)-3-Hydroxybutane-1,2,3-tricarboxylate <=> Succinate. (2S,3R)-3-Hydroxybutane-1,2,3-tricarboxylate <=> Pyruvate + Succinate (R00409, EC 4.1.3.30). Catalysed by isocitrate/methylisocitrate lyase: aceA (I7845_17650); methylisocitrate lyase: prpB (I7845_21585).
6. Succinate <=> Fumarate. Quinone + Succinate <=> Hydroquinone + Fumarate (R02164, EC 1.3.5.1). Catalysed by succinate dehydrogenase flavoprotein subunit: I7845_08865; succinate dehydrogenase iron-sulfur subunit: I7845_08870; succinate dehydrogenase cytochrome b subunit: sdhC (I7845_08855); succinate dehydrogenase membrane anchor subunit: sdhD (I7845_08860).
7. Fumarate <=> (S)-Malate. (S)-Malate <=> Fumarate + H2O (R01082, EC 4.2.1.2). Catalysed by fumarate hydratase, class I: I7845_23280; fumarate hydratase, class II: I7845_04510, I7845_16585, I7845_19940.
8. (S)-Malate <=> Oxaloacetate. (S)-Malate + Quinone <=> Oxaloacetate + Hydroquinone (R00361, EC 1.1.5.4). Catalysed by malate dehydrogenase (quinone): mqo (I7845_04660), mqo (I7845_07900).

[Pentose phosphate pathway, non-oxidative phase, fructose-6P => ribose-5P (module M00007, complete in this genome)]
1. D-Fructose 6-phosphate + D-Glyceraldehyde 3-phosphate <=> D-Erythrose 4-phosphate + D-Xylulose 5-phosphate (R01067, EC 2.2.1.1). Catalysed by transketolase: I7845_11205.
2. D-Erythrose 4-phosphate + D-Fructose 6-phosphate <=> Sedoheptulose 7-phosphate + D-Glyceraldehyde 3-phosphate. Sedoheptulose 7-phosphate + D-Glyceraldehyde 3-phosphate <=> D-Erythrose 4-phosphate + D-Fructose 6-phosphate (R08575, EC 2.2.1.2). Catalysed by transaldolase: tal (I7845_07830), tal (I7845_11160).
3. Sedoheptulose 7-phosphate + D-Glyceraldehyde 3-phosphate <=> D-Ribose 5-phosphate + D-Xylulose 5-phosphate (R01641, EC 2.2.1.1). Catalysed by transketolase: I7845_11205.
4. D-Xylulose 5-phosphate <=> D-Ribulose 5-phosphate. D-Ribulose 5-phosphate <=> D-Xylulose 5-phosphate (R01529, EC 5.1.3.1). Catalysed by ribulose-phosphate 3-epimerase: rpe (I7845_26175).
5. D-Ribulose 5-phosphate <=> D-Ribose 5-phosphate. D-Ribose 5-phosphate <=> D-Ribulose 5-phosphate (R01056, EC 5.3.1.6). Catalysed by ribose 5-phosphate isomerase A: rpiA (I7845_27375), rpiA (I7845_27455); ribose 5-phosphate isomerase B: rpiB (I7845_12460).

[Catechol ortho-cleavage, catechol => 3-oxoadipate (module M00568, complete in this genome)]
1. Catechol <=> cis,cis-Muconate. Catechol + Oxygen <=> cis,cis-Muconate (R00817, EC 1.13.11.1). Catalysed by catechol 1,2-dioxygenase: catA (I7845_24425).
2. cis,cis-Muconate <=> (S)-5-Oxo-2,5-dihydrofuran-2-acetate. Reaction R06989.
3. (S)-5-Oxo-2,5-dihydrofuran-2-acetate <=> 2-Oxo-2,3-dihydrofuran-5-acetate (R06990, EC 5.3.3.4). Catalysed by muconolactone D-isomerase: catC (I7845_24430).
4. 2-Oxo-2,3-dihydrofuran-5-acetate <=> 3-Oxoadipate. 2-Oxo-2,3-dihydrofuran-5-acetate + H2O <=> 3-Oxoadipate (R02991, EC 3.1.1.24). Catalysed by 3-oxoadipate enol-lactonase: I7845_20990.

[Assimilatory sulfate reduction, sulfate => H2S (module M00176, complete in this genome)]
1. Sulfate <=> Adenylyl sulfate. ATP + Sulfate <=> Diphosphate + Adenylyl sulfate (R00529, EC 2.7.7.4). Catalysed by bifunctional enzyme CysN/CysC: cysN (I7845_03915), cysN (I7845_21070); sulfate adenylyltransferase subunit 2: cysD (I7845_03910), cysD (I7845_21065).
2. Adenylyl sulfate <=> 3'-Phosphoadenylyl sulfate. ATP + Adenylyl sulfate <=> ADP + 3'-Phosphoadenylyl sulfate (R00509, EC 2.7.1.25). Catalysed by bifunctional enzyme CysN/CysC: cysN.
3. 3'-Phosphoadenylyl sulfate <=> Sulfite. Reaction R02021.
4. Sulfite <=> Hydrogen sulfide. Reaction R00858 or R00859.

[Assimilatory nitrate reduction, nitrate => ammonia (module M00531, complete in this genome)]
1. Nitrate <=> Nitrite. Reaction R00791 or R00794 or R00796 or R00798.
2. Nitrite <=> Ammonia. Ammonia + 3 NAD+ + 2 H2O <=> Nitrite + 3 NADH + 3 H+ (R00787, EC 1.7.1.4). Catalysed by nitrite reductase [NAD(P)H] small subunit: nirD (I7845_21460). Alternatively: Ammonia + 3 NADP+ + 2 H2O <=> Nitrite + 3 NADPH + 3 H+ (R00789, EC 1.7.1.4). Catalysed by nitrite reductase [NAD(P)H] small subunit: nirD.

[Anthranilate degradation, anthranilate => catechol (module M00637, complete in this genome)]
1. Anthranilate <=> Catechol. Anthranilate + Oxygen + NADH + H+ <=> Catechol + Ammonia + CO2 + NAD+ (R00823, EC 1.14.12.1). Catalysed by anthranilate 1,2-dioxygenase (deaminating, decarboxylating) large subunit: antA (I7845_24450); anthranilate 1,2-dioxygenase (deaminating, decarboxylating) small subunit: antB (I7845_24455); anthranilate 1,2-dioxygenase reductase component: antC (I7845_24460). Alternatively: Anthranilate + Oxygen + NADPH + H+ <=> Catechol + Ammonia + CO2 + NADP+ (R00825, EC 1.14.12.1). Catalysed by anthranilate 1,2-dioxygenase (deaminating, decarboxylating) large subunit: antA; anthranilate 1,2-dioxygenase (deaminating, decarboxylating) small subunit: antB; anthranilate 1,2-dioxygenase reductase component: antC.

[Reductive pentose phosphate cycle (Calvin cycle) (module M00165, partly present)]
1. CO2 + D-Ribulose 1,5-bisphosphate <=> 3-Phospho-D-glycerate. Reaction R00024.
2. 3-Phospho-D-glycerate <=> 3-Phospho-D-glyceroyl phosphate. ATP + 3-Phospho-D-glycerate <=> ADP + 3-Phospho-D-glyceroyl phosphate (R01512, EC 2.7.2.3). Catalysed by phosphoglycerate kinase: I7845_26850.
3. 3-Phospho-D-glyceroyl phosphate <=> D-Glyceraldehyde 3-phosphate. D-Glyceraldehyde 3-phosphate + Orthophosphate + NAD+ <=> 3-Phospho-D-glyceroyl phosphate + NADH + H+ (R01061, EC 1.2.1.12). Catalysed by glyceraldehyde 3-phosphate dehydrogenase (phosphorylating): I7845_07735, gap (I7845_23340).
4. D-Glyceraldehyde 3-phosphate <=> Glycerone phosphate (R01015, EC 5.3.1.1). Catalysed by triosephosphate isomerase (TIM): I7845_24800.
5. D-Glyceraldehyde 3-phosphate + Glycerone phosphate <=> D-Fructose 1,6-bisphosphate. D-Fructose 1,6-bisphosphate <=> Glycerone phosphate + D-Glyceraldehyde 3-phosphate (R01068, EC 4.1.2.13). Catalysed by fructose-bisphosphate aldolase, class II: fba (I7845_26835).
6. D-Fructose 1,6-bisphosphate <=> D-Fructose 6-phosphate. D-Fructose 1,6-bisphosphate + H2O <=> D-Fructose 6-phosphate + Orthophosphate (R00762, EC 3.1.3.11). Catalysed by fructose-1,6-bisphosphatase I: I7845_01830.
7. D-Fructose 6-phosphate + D-Glyceraldehyde 3-phosphate <=> D-Erythrose 4-phosphate + D-Xylulose 5-phosphate. Reaction R01067 (I7845_11205), as in step 1 of module M00007.
8. D-Erythrose 4-phosphate + Glycerone phosphate <=> Sedoheptulose 1,7-bisphosphate. Sedoheptulose 1,7-bisphosphate <=> Glycerone phosphate + D-Erythrose 4-phosphate (R01829, EC 4.1.2.13). Catalysed by fructose-bisphosphate aldolase, class II: fba.
9. From the product of step 7: D-Erythrose 4-phosphate + D-Fructose 6-phosphate <=> Sedoheptulose 7-phosphate + D-Glyceraldehyde 3-phosphate. Reaction R08575 (tal), as in step 2 of module M00007.
10. From the product of step 8: Sedoheptulose 1,7-bisphosphate <=> Sedoheptulose 7-phosphate. Reaction R01845.
11. Sedoheptulose 7-phosphate + D-Glyceraldehyde 3-phosphate <=> D-Ribose 5-phosphate + D-Xylulose 5-phosphate. Reaction R01641 (I7845_11205), as in step 3 of module M00007.
12. D-Ribose 5-phosphate <=> D-Ribulose 5-phosphate. Reaction R01056 (rpiA, rpiB), as in step 5 of module M00007.
13. From the product of step 11: D-Xylulose 5-phosphate <=> D-Ribulose 5-phosphate. Reaction R01529 (rpe), as in step 4 of module M00007.
14. D-Ribulose 5-phosphate <=> D-Ribulose 1,5-bisphosphate. Reaction R01523.

[Pentose phosphate pathway (Pentose phosphate cycle) (module M00004, partly present)]
1. beta-D-Glucose 6-phosphate <=> D-Glucono-1,5-lactone 6-phosphate. Reaction R02736 or R10907.
2. D-Glucono-1,5-lactone 6-phosphate <=> 6-Phospho-D-gluconate. D-Glucono-1,5-lactone 6-phosphate + H2O <=> 6-Phospho-D-gluconate (R02035, EC 3.1.1.31). Catalysed by 6-phosphogluconolactonase: pgl (I7845_22680).
3. 6-Phospho-D-gluconate <=> D-Ribulose 5-phosphate. 6-Phospho-D-gluconate + NADP+ <=> D-Ribulose 5-phosphate + CO2 + NADPH + H+ (R01528, EC 1.1.1.44). Catalysed by 6-phosphogluconate dehydrogenase: gnd (I7845_12015). Alternatively: 6-Phospho-D-gluconate + NAD+ <=> D-Ribulose 5-phosphate + CO2 + NADH + H+ (R10221, EC 1.1.1.343). Catalysed by 6-phosphogluconate dehydrogenase: gnd.
4. D-Ribulose 5-phosphate <=> D-Xylulose 5-phosphate. Reaction R01529 (rpe), as in step 4 of module M00007.
5. From the product of step 3: D-Ribulose 5-phosphate <=> D-Ribose 5-phosphate. Reaction R01056 (rpiA, rpiB), as in step 5 of module M00007.
6. D-Ribose 5-phosphate + D-Xylulose 5-phosphate <=> Sedoheptulose 7-phosphate + D-Glyceraldehyde 3-phosphate. Reaction R01641 (I7845_11205), as in step 3 of module M00007.
7. Sedoheptulose 7-phosphate + D-Glyceraldehyde 3-phosphate <=> D-Erythrose 4-phosphate + D-Fructose 6-phosphate. Reaction R08575 (tal), as in step 2 of module M00007.
8. D-Erythrose 4-phosphate + D-Xylulose 5-phosphate <=> D-Fructose 6-phosphate + D-Glyceraldehyde 3-phosphate. Reaction R01067 (I7845_11205), as in step 1 of module M00007.
9. D-Fructose 6-phosphate <=> alpha-D-Glucose 6-phosphate. alpha-D-Glucose 6-phosphate <=> D-Fructose 6-phosphate (R13199, EC 5.3.1.9). Catalysed by glucose-6-phosphate isomerase: pgi (I7845_24725).
10. alpha-D-Glucose 6-phosphate <=> beta-D-Glucose 6-phosphate (R02739, EC 5.1.3.15, 5.3.1.9). Catalysed by glucose-6-phosphate 1-epimerase: I7845_28535; glucose-6-phosphate isomerase: pgi.

[Reductive citrate cycle (Arnon-Buchanan cycle) (module M00173, partly present)]
1. Acetyl-CoA <=> Pyruvate. Reaction R01196 or R10866.
2. Pyruvate <=> Phosphoenolpyruvate. ATP + Pyruvate + H2O <=> AMP + Phosphoenolpyruvate + Orthophosphate (R00199, EC 2.7.9.2). Catalysed by pyruvate, water dikinase: ppsA (I7845_21510).
3. Phosphoenolpyruvate <=> Oxaloacetate. Orthophosphate + Oxaloacetate <=> H2O + Phosphoenolpyruvate + CO2 (R00345, EC 4.1.1.31). Catalysed by phosphoenolpyruvate carboxylase: ppc (I7845_06175).
- Alternative to steps 2-3: Pyruvate <=> Oxaloacetate. ATP + Pyruvate + HCO3- <=> ADP + Orthophosphate + Oxaloacetate (R00344, EC 6.4.1.1). Catalysed by pyruvate carboxylase subunit A: I7845_28635; pyruvate carboxylase subunit B: oadA (I7845_28630).
4. Oxaloacetate <=> (S)-Malate. Reaction R00342.
5. (S)-Malate <=> Fumarate. Reaction R01082 (I7845_23280, I7845_04510, I7845_16585, I7845_19940), as in step 7 of module M00982.
6. Fumarate <=> Succinate. Reaction R02164 (I7845_08865, I7845_08870, sdhC, sdhD), as in step 6 of module M00982.
7. Succinate <=> Succinyl-CoA. ATP + Succinate + CoA <=> ADP + Orthophosphate + Succinyl-CoA (R00405, EC 6.2.1.5). Catalysed by succinyl-CoA synthetase alpha subunit: sucD (I7845_08895); succinyl-CoA synthetase beta subunit: sucC (I7845_08890).
8. Succinyl-CoA <=> 2-Oxoglutarate. Reaction R01197.
9. 2-Oxoglutarate <=> Isocitrate. Isocitrate + NADP+ <=> 2-Oxoglutarate + CO2 + NADPH + H+ (R00267, EC 1.1.1.42). Catalysed by isocitrate dehydrogenase: icd (I7845_17605), I7845_17610.
10. Isocitrate <=> cis-Aconitate. Isocitrate <=> cis-Aconitate + H2O (R01900, EC 4.2.1.3). Catalysed by aconitate hydratase 2 / 2-methylisocitrate dehydratase: acnB; aconitate hydratase A / 2-methylisocitrate dehydratase: acnA.
11. cis-Aconitate <=> Citrate. Citrate <=> cis-Aconitate + H2O (R01325, EC 4.2.1.3). Catalysed by aconitate hydratase 2 / 2-methylisocitrate dehydratase: acnB; aconitate hydratase A / 2-methylisocitrate dehydratase: acnA.
12. Citrate <=> (3S)-Citryl-CoA. Reaction R01322.
13. (3S)-Citryl-CoA <=> Oxaloacetate + Acetyl-CoA. Reaction R00354.

[Further reactions]
- Acetyl-CoA <=> Malonyl-CoA. ATP + Acetyl-CoA + HCO3- <=> ADP + Orthophosphate + Malonyl-CoA (R00742, EC 6.4.1.2). Catalysed by acetyl-CoA carboxylase, biotin carboxylase subunit: accC (I7845_03160), accC (I7845_10880); acetyl-CoA carboxylase carboxyl transferase subunit alpha: I7845_06395; acetyl-CoA carboxylase carboxyl transferase subunit beta: I7845_19205; acetyl-CoA carboxylase biotin carboxyl carrier protein: I7845_03165, I7845_10875.
- 3-Hydroxypropionyl-CoA <=> Propenoyl-CoA. 3-Hydroxypropionyl-CoA <=> Propenoyl-CoA + H2O (R03045, EC 4.2.1.17). Catalysed by enoyl-CoA hydratase: I7845_14200; 3-hydroxyacyl-CoA dehydrogenase / enoyl-CoA hydratase / 3-hydroxybutyryl-CoA epimerase: I7845_21720; 3-hydroxyacyl-CoA dehydrogenase / enoyl-CoA hydratase / 3-hydroxybutyryl-CoA epimerase / enoyl-CoA isomerase: fadB (I7845_07670).
- Crotonoyl-CoA <=> (S)-3-Hydroxybutanoyl-CoA. (S)-3-Hydroxybutanoyl-CoA <=> Crotonoyl-CoA + H2O (R03026, EC 4.2.1.17). Catalysed by enoyl-CoA hydratase: I7845_14200; 3-hydroxyacyl-CoA dehydrogenase / enoyl-CoA hydratase / 3-hydroxybutyryl-CoA epimerase: I7845_21720; 3-hydroxyacyl-CoA dehydrogenase / enoyl-CoA hydratase / 3-hydroxybutyryl-CoA epimerase / enoyl-CoA isomerase: fadB.
- (S)-3-Hydroxybutanoyl-CoA <=> Acetoacetyl-CoA. (S)-3-Hydroxybutanoyl-CoA + NAD+ <=> Acetoacetyl-CoA + NADH + H+ (R01975, EC 1.1.1.35). Catalysed by 3-hydroxyacyl-CoA dehydrogenase / enoyl-CoA hydratase / 3-hydroxybutyryl-CoA epimerase: I7845_21720; 3-hydroxyacyl-CoA dehydrogenase / enoyl-CoA hydratase / 3-hydroxybutyryl-CoA epimerase / enoyl-CoA isomerase: fadB.
- Acetoacetyl-CoA <=> Acetyl-CoA. 2 Acetyl-CoA <=> CoA + Acetoacetyl-CoA (R00238, EC 2.3.1.16, 2.3.1.9). Catalysed by acetyl-CoA C-acetyltransferase: I7845_03360, I7845_10415, I7845_12710, I7845_14210, I7845_16345, I7845_21725; acetyl-CoA acyltransferase: I7845_19950.
- (R)-3-Hydroxybutanoyl-CoA <=> Crotonoyl-CoA. (R)-3-Hydroxybutanoyl-CoA <=> Crotonoyl-CoA + H2O (R03027, EC 4.2.1.55). Catalysed by 3-hydroxybutyryl-CoA dehydratase: I7845_21090, I7845_22655.
- Oxaloacetate + Acetyl-CoA <=> Citrate. Citrate + CoA <=> Acetyl-CoA + H2O + Oxaloacetate (R00351, EC 2.3.3.1, 2.3.3.5). Catalysed by citrate synthase: gltA (I7845_08850); 2-methylcitrate synthase: prpC.
- Isocitrate <=> Oxalosuccinate. Isocitrate + NADP+ <=> Oxalosuccinate + NADPH + H+ (R01899, EC 1.1.1.42). Catalysed by isocitrate dehydrogenase: icd, I7845_17610.
- Oxalosuccinate <=> 2-Oxoglutarate. Oxalosuccinate <=> 2-Oxoglutarate + CO2 (R00268, EC 1.1.1.42). Catalysed by isocitrate dehydrogenase: icd, I7845_17610.
- 2-Oxoglutarate <=> L-Glutamate. L-Glutamate + NADP+ + H2O <=> 2-Oxoglutarate + Ammonia + NADPH + H+ (R00248, EC 1.4.1.13, 1.4.1.4). Catalysed by glutamate dehydrogenase (NADP+): gdhA (I7845_25020); glutamate synthase (NADPH) large chain: gltB (I7845_02130); glutamate synthase (NADPH) small chain: I7845_02135.
- 5-Aminopentanoate <=> 5-Oxopentanoate. 5-Aminopentanoate + 2-Oxoglutarate <=> 5-Oxopentanoate + L-Glutamate (R02274, EC 2.6.1.48). Catalysed by 4-aminobutyrate aminotransferase / (S)-3-amino-2-methylpropionate transaminase / 5-aminovalerate transaminase: I7845_05595; 5-aminovalerate/4-aminobutyrate aminotransferase: gabT (I7845_00945).
- 5-Oxopentanoate <=> Glutarate. 5-Oxopentanoate + NAD+ + H2O <=> Glutarate + NADH + H+ (R02401, EC 1.2.1.20). Catalysed by succinate-semialdehyde dehydrogenase / glutarate-semialdehyde dehydrogenase: gabD (I7845_00940), I7845_13325, I7845_15645, I7845_27395.
- Glycine <=> L-Serine. 5,10-Methylenetetrahydrofolate + Glycine + H2O <=> Tetrahydrofolate + L-Serine (R00945, EC 2.1.2.1). Catalysed by glycine hydroxymethyltransferase: I7845_13870.
- Hydroxypyruvate <=> D-Glycerate. D-Glycerate + NAD+ <=> Hydroxypyruvate + NADH + H+ (R01388, EC 1.1.1.81). Catalysed by glyoxylate/hydroxypyruvate/2-ketogluconate reductase: I7845_04930.
- D-Glycerate <=> 2-Phospho-D-glycerate. D-Glycerate + ATP <=> 2-Phospho-D-glycerate + ADP (R08572, EC 2.7.1.165). Catalysed by glycerate 2-kinase: I7845_14305; glycerate 2-kinase: I7845_10225.
- 2-Phospho-D-glycerate <=> Phosphoenolpyruvate. 2-Phospho-D-glycerate <=> Phosphoenolpyruvate + H2O (R00658, EC 4.2.1.11). Catalysed by enolase 1/2/3: eno (I7845_06415).
- 5-Carboxy-2-pentenoyl-CoA <=> (3S)-3-Hydroxyadipyl-CoA. 5-Carboxy-2-pentenoyl-CoA + H2O <=> (3S)-3-Hydroxyadipyl-CoA (R06942, EC 4.2.1.17). Catalysed by enoyl-CoA hydratase: I7845_14200; 3-hydroxyacyl-CoA dehydrogenase / enoyl-CoA hydratase / 3-hydroxybutyryl-CoA epimerase: I7845_21720; 3-hydroxyacyl-CoA dehydrogenase / enoyl-CoA hydratase / 3-hydroxybutyryl-CoA epimerase / enoyl-CoA isomerase: fadB.
- (3S)-3-Hydroxyadipyl-CoA <=> 3-Oxoadipyl-CoA. (3S)-3-Hydroxyadipyl-CoA + NAD+ <=> 3-Oxoadipyl-CoA + NADH + H+ (R06941, EC 1.1.1.35). Catalysed by 3-hydroxyacyl-CoA dehydrogenase / enoyl-CoA hydratase / 3-hydroxybutyryl-CoA epimerase: I7845_21720; 3-hydroxyacyl-CoA dehydrogenase / enoyl-CoA hydratase / 3-hydroxybutyryl-CoA epimerase / enoyl-CoA isomerase: fadB.
- 3-Oxoadipyl-CoA <=> Succinyl-CoA. Succinyl-CoA + Acetyl-CoA <=> CoA + 3-Oxoadipyl-CoA (R00829, EC 2.3.1.16, 2.3.1.174). Catalysed by acetyl-CoA acyltransferase: I7845_19950; 3-oxoadipyl-CoA thiolase: pcaF (I7845_06805).
- Acetyl phosphate <=> Acetyl-CoA. Acetyl-CoA + Orthophosphate <=> CoA + Acetyl phosphate (R00230, EC 2.3.1.8). Catalysed by phosphate acetyltransferase: pta (I7845_03925).
- Acetate <=> Acetyl-CoA. ATP + Acetate + CoA <=> AMP + Diphosphate + Acetyl-CoA (R00235, EC 6.2.1.1). Catalysed by acetyl-CoA synthetase: I7845_14220, acs (I7845_22255), acs (I7845_24730).
- 10-Formyltetrahydrofolate <=> 5,10-Methenyltetrahydrofolate. 5,10-Methenyltetrahydrofolate + H2O <=> 10-Formyltetrahydrofolate + H+ (R01655, EC 3.5.4.9). Catalysed by methylenetetrahydrofolate dehydrogenase (NADP+) / methenyltetrahydrofolate cyclohydrolase: folD (I7845_18535).
- 5,10-Methenyltetrahydrofolate <=> 5,10-Methylenetetrahydrofolate. 5,10-Methylenetetrahydrofolate + NADP+ <=> 5,10-Methenyltetrahydrofolate + NADPH (R01220, EC 1.5.1.5). Catalysed by methylenetetrahydrofolate dehydrogenase (NADP+) / methenyltetrahydrofolate cyclohydrolase: folD.
- 5,10-Methylenetetrahydrofolate <=> 5-Methyltetrahydrofolate. 5-Methyltetrahydrofolate + NAD+ <=> 5,10-Methylenetetrahydrofolate + NADH + H+ (R07168, EC 1.5.1.54). Catalysed by methylenetetrahydrofolate reductase (NADH): metF (I7845_26925).
- Maleic acid <=> Fumarate (R01087, EC 5.2.1.1). Catalysed by maleate isomerase: I7845_13250.
- 4-Phospho-L-aspartate <=> L-Aspartate 4-semialdehyde. L-Aspartate 4-semialdehyde + Orthophosphate + NADP+ <=> 4-Phospho-L-aspartate + NADPH + H+ (R02291, EC 1.2.1.11). Catalysed by aspartate-semialdehyde dehydrogenase: asd (I7845_19230).
- L-Aspartate 4-semialdehyde <=> L-2,4-Diaminobutanoate. L-Glutamate + L-Aspartate 4-semialdehyde <=> 2-Oxoglutarate + L-2,4-Diaminobutanoate (R06977, EC 2.6.1.76). Catalysed by diaminobutyrate-2-oxoglutarate transaminase: I7845_15685.
- Oxaloacetate <=> Phosphoenolpyruvate. ATP + Oxaloacetate <=> ADP + Phosphoenolpyruvate + CO2 (R00341, EC 4.1.1.49). Catalysed by phosphoenolpyruvate carboxykinase (ATP): I7845_01315.
- (S)-Malate <=> Pyruvate + CO2. (S)-Malate + NADP+ <=> Pyruvate + CO2 + NADPH + H+ (R00216, EC 1.1.1.40). Catalysed by malate dehydrogenase (oxaloacetate-decarboxylating)(NADP+): I7845_02085.
- 3-(Methylthio)propanoyl-CoA <=> 3-(Methylthio)acryloyl-CoA. 3-(Methylthio)propanoyl-CoA + Acceptor <=> 3-(Methylthio)acryloyl-CoA + Reduced acceptor (R11130, EC 1.3.99.41). Catalysed by 3-(methylsulfanyl)propanoyl-CoA dehydrogenase: I7845_26415.
- Acetaldehyde <=> Acetate. Acetaldehyde + NAD+ + H2O <=> Acetate + NADH + H+ (R00710, EC 1.2.1.3). Catalysed by aldehyde dehydrogenase (NAD+): I7845_09515, I7845_13575.
- Acetate <=> Acetyl-CoA. ATP + Acetate + CoA <=> ADP + Acetyl-CoA + Orthophosphate (R00229, EC 6.2.1.13). Catalysed by acetate---CoA ligase (ADP-forming): I7845_10655.
- Acetaldehyde <=> Acetate. Acetaldehyde + NADP+ + H2O <=> Acetate + NADPH + H+ (R00711, EC 1.2.1.-). Catalysed by aldehyde dehydrogenase: I7845_25540.
- Glycolaldehyde <=> Glycolate. Glycolaldehyde + NAD+ + H2O <=> Glycolate + NADH + H+ (R01333, EC 1.2.1.21). Catalysed by lactaldehyde dehydrogenase / glycolaldehyde dehydrogenase: aldA (I7845_15580).
- Glycolate <=> Glyoxylate. Glycolate + NADP+ <=> Glyoxylate + NADPH + H+ (R00465, EC 1.1.1.79). Catalysed by glyoxylate/hydroxypyruvate/2-ketogluconate reductase: I7845_04930.
- Succinate <=> Succinyl-CoA. Succinyl-CoA + Acetate <=> Acetyl-CoA + Succinate (R10343, EC 2.8.3.18). Catalysed by succinyl-CoA:acetate CoA-transferase: I7845_00555.
- Fumarate + Acetoacetate <=> 4-Fumarylacetoacetate. Acetoacetate + Fumarate <=> 4-Fumarylacetoacetate + H2O (R01364, EC 3.7.1.2). Catalysed by fumarylacetoacetase: fahA (I7845_05240).
- (S)-Malate <=> Glyoxylate. (S)-Malate + CoA <=> Acetyl-CoA + H2O + Glyoxylate (R00472, EC 2.3.3.9). Catalysed by malate synthase: I7845_26480.
- Pyruvate <=> Phosphoenolpyruvate. ATP + Pyruvate <=> ADP + Phosphoenolpyruvate (R00200, EC 2.7.1.40). Catalysed by pyruvate kinase: pyk (I7845_08750), pyk (I7845_23265).
- Pyruvate <=> Acetyl-CoA. Pyruvate + CoA + NAD+ <=> Acetyl-CoA + CO2 + NADH + H+ (R00209, EC 1.2.1.104). Catalysed by pyruvate dehydrogenase E1 component: aceE (I7845_02365), mdeB (I7845_15780); dihydrolipoyl dehydrogenase: lpdA (I7845_08885), lpdA (I7845_18705); pyruvate dehydrogenase E2 component (dihydrolipoyllysine-residue acetyltransferase): aceF (I7845_02360).
- Succinate semialdehyde <=> Succinate. Succinate semialdehyde + NAD+ + H2O <=> Succinate + NADH + H+ (R00713, EC 1.2.1.16, 1.2.1.24). Catalysed by succinate-semialdehyde dehydrogenase / glutarate-semialdehyde dehydrogenase: gabD, I7845_13325, I7845_15645, I7845_27395; succinate-semialdehyde dehydrogenase: I7845_19345.
- Succinate semialdehyde <=> Succinate. Succinate semialdehyde + NADP+ + H2O <=> Succinate + NADPH + H+ (R00714, EC 1.2.1.16, 1.2.1.79). Catalysed by succinate-semialdehyde dehydrogenase / glutarate-semialdehyde dehydrogenase: gabD, I7845_13325, I7845_15645, I7845_27395; succinate-semialdehyde dehydrogenase: I7845_19345.
- 4-Methylcatechol <=> 3-Methyl-cis,cis-hexadienedioate. 4-Methylcatechol + Oxygen <=> 3-Methyl-cis,cis-hexadienedioate (R05299, EC 1.13.11.1). Catalysed by catechol 1,2-dioxygenase: catA.
- L-Glutamate <=> L-Glutamine. 2 L-Glutamate + NADP+ <=> L-Glutamine + 2-Oxoglutarate + NADPH + H+ (R00114, EC 1.4.1.13). Catalysed by glutamate synthase (NADPH) large chain: gltB; glutamate synthase (NADPH) small chain: I7845_02135.
- L-Glutamate <=> 2-Oxoglutarate. L-Glutamate + NAD+ + H2O <=> 2-Oxoglutarate + Ammonia + NADH + H+ (R00243, EC 1.4.1.2). Catalysed by glutamate dehydrogenase: I7845_12810.
- 2-Oxoglutarate <=> Succinyl-CoA. 2-Oxoglutarate + CoA + NAD+ <=> Succinyl-CoA + CO2 + NADH + H+ (R08549, EC 1.2.1.105). Catalysed by 2-oxoglutarate dehydrogenase E1 component: I7845_08875; dihydrolipoyl dehydrogenase: lpdA; 2-oxoglutarate dehydrogenase E2 component (dihydrolipoamide succinyltransferase): odhB (I7845_08880).
